One subsystem of Path2Models BMID000000140871, a genome-scale metabolic model of Archaeoglobus fulgidus (strain ATCC 49558 / VC-16 / DSM 4304 / JCM 9628 / NBRC 100126): 25 reactions and 50 genes.
The model assigns no subsystems; reactions are grouped by the KEGG pathway of their KEGG reaction, so a group may be only a fragment of its pathway. Arrows are two-way because the pipeline did not curate directions.

1. oxalosuccinate carboxy-lyase (2-oxoglutarate-forming), EC 1.1.1.41, 1.1.1.42, 4.1.1.-
   H(+) + oxalatosuccinate(3-) <-> CO(2) + 2-oxoglutarate  (intracellular)
   Genes: icd [AF0647] or MetaCyc_GJBC_662_MONOMER
   KEGG R00268

2. 2-oxoglutarate:ferredoxin oxidoreductase (decarboxylating), EC 1.2.7.3
   2 H(+) + CO(2) + 2 reduced ferredoxin + succinyl-CoA(5-) <-> CoA + 2 oxidized ferredoxin + 2-oxoglutarate  (intracellular)
   Genes: AF_RS02385 [AF0468] or AF_RS02390 [AF0469] or AF_RS02395 [AF0470] or AF_RS02400 [AF0471] or AF_RS03795 [AF0749] or AF_RS03800 [AF0750] or AF_RS11175 [AF2220]
   KEGG R01197

3. Isocitrate:NAD+ oxidoreductase (decarboxylating), EC 1.1.1.286, 1.1.1.41
   NAD(+) + isocitrate(3-) <-> NADH(2-) + CO(2) + 2-oxoglutarate  (intracellular)
   Genes: icd [AF0647]
   KEGG R00709

4. R00621, EC 1.2.4.2
   2 H(+) + 2-oxoglutarate + Thiamine diphosphate <-> CO(2) + 3-Carboxy-1-hydroxypropyl-ThPP  (intracellular)
   Genes: AF_RS02385 [AF0468] or AF_RS02390 [AF0469] or AF_RS02395 [AF0470] or AF_RS02400 [AF0471] or AF_RS03795 [AF0749] or AF_RS03800 [AF0750] or AF_RS11175 [AF2220]
   KEGG R00621

5. R03316, EC 1.2.4.2
   [Dihydrolipoyllysine-residue succinyltransferase] S-succinyldihydrolipoyllysine + Thiamine diphosphate <-> 3-Carboxy-1-hydroxypropyl-ThPP + Enzyme N6-(lipoyl)lysine  (intracellular)
   Genes: AF_RS02385 [AF0468] or AF_RS02390 [AF0469] or AF_RS02395 [AF0470] or AF_RS02400 [AF0471] or AF_RS03795 [AF0749] or AF_RS03800 [AF0750] or AF_RS11175 [AF2220]
   KEGG R03316

6. enzyme N6-(dihydrolipoyl)lysine:NAD+ oxidoreductase, EC 1.8.1.4
   H(+) + NADH(2-) + Enzyme N6-(lipoyl)lysine <-> dihydrolipoylprotein + NAD(+)  (intracellular)
   Genes: AF_RS11175 [AF2220] or AF_RS02385 [AF0468] or AF_RS02390 [AF0469] or AF_RS02395 [AF0470] or AF_RS02400 [AF0471] or AF_RS03795 [AF0749] or AF_RS03800 [AF0750] or AF_RS08545 [AF1699] or AF_RS08550 [AF1700] or AF_RS08555 [AF1701] or AF_RS08560 [AF1702] or AF_RS10325 [AF2052] or AF_RS10330 [AF2053] or AF_RS10335 [AF2054] or AF_RS10340 [AF2055]
   KEGG R07618

7. succinyl-CoA:enzyme N6-(dihydrolipoyl)lysine S-succinyltransferase, EC 2.3.1.61
   dihydrolipoylprotein + succinyl-CoA(5-) <-> CoA + [Dihydrolipoyllysine-residue succinyltransferase] S-succinyldihydrolipoyllysine  (intracellular)
   Genes: AF_RS02385 [AF0468] or AF_RS02390 [AF0469] or AF_RS02395 [AF0470] or AF_RS02400 [AF0471] or AF_RS03795 [AF0749] or AF_RS03800 [AF0750] or AF_RS11175 [AF2220]
   KEGG R02570

8. acetyl-CoA:enzyme N6-(dihydrolipoyl)lysine S-acetyltransferase, EC 2.3.1.12
   dihydrolipoylprotein + acetyl-CoA(4-) <-> CoA + [Dihydrolipoyllysine-residue acetyltransferase] S-acetyldihydrolipoyllysine  (intracellular)
   Genes: AF_RS11175 [AF2220] or AF_RS08545 [AF1699] or AF_RS08550 [AF1700] or AF_RS08555 [AF1701] or AF_RS08560 [AF1702] or AF_RS10325 [AF2052] or AF_RS10330 [AF2053] or AF_RS10335 [AF2054] or AF_RS10340 [AF2055]
   KEGG R02569

9. R03270, EC 1.2.4.1
   H(+) + [Dihydrolipoyllysine-residue acetyltransferase] S-acetyldihydrolipoyllysine + Thiamine diphosphate <-> 2-Hydroxyethyl-ThPP + Enzyme N6-(lipoyl)lysine  (intracellular)
   Genes: AF_RS11175 [AF2220] or AF_RS08545 [AF1699] or AF_RS08550 [AF1700] or AF_RS08555 [AF1701] or AF_RS08560 [AF1702] or AF_RS10325 [AF2052] or AF_RS10330 [AF2053] or AF_RS10335 [AF2054] or AF_RS10340 [AF2055]
   KEGG R03270

10. pyruvate:thiamin diphosphate acetaldehydetransferase (decarboxylating), EC 1.2.4.1, 2.2.1.6, 4.1.1.1
   H(+) + H(+) + pyruvate + Thiamine diphosphate <-> CO(2) + 2-Hydroxyethyl-ThPP  (intracellular)
   Genes: ilvN [AF1719] or AF_RS08655 [AF1720] or AF_RS08950 [AF1780] or AF_RS10135 [AF2015] or AF_RS10570 [AF2100] or AF_RS11175 [AF2220] or AF_RS08545 [AF1699] or AF_RS08550 [AF1700] or AF_RS08555 [AF1701] or AF_RS08560 [AF1702] or AF_RS10325 [AF2052] or AF_RS10330 [AF2053] or AF_RS10335 [AF2054] or AF_RS10340 [AF2055]
   KEGG R00014

11. pyruvate:ferredoxin 2-oxidoreductase (CoA-acetylating), EC 1.2.7.-, 1.2.7.1
   H(+) + CO(2) + reduced ferredoxin + acetyl-CoA(4-) <-> CoA + oxidized ferredoxin + pyruvate  (intracellular)
   Genes: AF_RS08545 [AF1699] or AF_RS08550 [AF1700] or AF_RS08555 [AF1701] or AF_RS08560 [AF1702] or AF_RS10325 [AF2052] or AF_RS10330 [AF2053] or AF_RS10335 [AF2054] or AF_RS10340 [AF2055] or AF_RS07310 [AF1449] or AF_RS11175 [AF2220] or MetaCyc_GJBC_1734_MONOMER or MetaCyc_GJBC_1735_MONOMER or MetaCyc_GJBC_1736_MONOMER or MetaCyc_GJBC_1733_MONOMER
   KEGG R01196

12. Pyruvate:carbon-dioxide ligase (ADP-forming), EC 6.4.1.1
   pyruvate + ATP + bicarbonate <-> H(+) + oxaloacetate + ADP + phosphate  (intracellular)
   Genes: AF_RS01095 [AF0220] or AF_RS06325 [AF1252m] or AF_RS10480 [AF2084] or AF_RS10485 [AF2085] or MetaCyc_GJBC_224_MONOMER
   KEGG R00344

13. acetyl-CoA:oxaloacetate C-acetyltransferase (thioester-hydrolysing), EC 2.3.3.1, 2.3.3.3, 4.1.3.7
   H2O + acetyl-CoA(4-) + oxaloacetate <-> H(+) + CoA + citrate  (intracellular)
   Genes: AF_RS06770 [AF1340] or MetaCyc_GJBC_1370_MONOMER
   KEGG R00351

14. acetyl-CoA:oxaloacetate C-acetyltransferase [(pro-S)-carboxymethyl-forming, ADP-phosphorylating], EC 2.3.3.8, 4.1.3.6
   CoA + citrate + ATP <-> acetyl-CoA(4-) + oxaloacetate + ADP + phosphate  (intracellular)
   Genes: AF_RS06770 [AF1340]
   KEGG R00352

15. (S)-malate:NAD+ oxidoreductase, EC 1.1.1.299, 1.1.1.37, 1.1.1.38
   H(+) + NADH(2-) + oxaloacetate <-> NAD(+) + (S)-malate  (intracellular)
   Genes: mdh [AF0855] or MetaCyc_GJBC_1762_MONOMER
   KEGG R00342

16. (S)-malate hydro-lyase (fumarate-forming), EC 4.2.1.2
   H2O + fumarate(2-) <-> (S)-malate  (intracellular)
   Genes: AF_RS05550 [AF1098] or AF_RS05555 [AF1099] or MetaCyc_GJBC_1120_MONOMER or MetaCyc_GJBC_1121_MONOMER
   KEGG R01082

17. ATP:oxaloacetate carboxy-lyase (transphosphorylating;phosphoenolpyruvate-forming), EC 4.1.1.49
   CO(2) + ADP + phosphoenolpyruvate <-> ATP + oxaloacetate  (intracellular)
   Genes: ppcA [AF1486] or MetaCyc_GJBC_1519_MONOMER
   KEGG R00341

18. GTP:oxaloacetate carboxy-lyase (adding GTP;phosphoenolpyruvate-forming), EC 4.1.1.32
   H(+) + oxaloacetate + GTP <-> CO(2) + GDP(2-) + phosphoenolpyruvate  (intracellular)
   Genes: ppcA [AF1486] or MetaCyc_GJBC_1519_MONOMER
   KEGG R00431

19. ITP:oxaloacetate carboxy-lyase (adding ITP; phosphoenolpyruvate-forming), EC 4.1.1.32, 4.1.1.49
   H(+) + CO(2) + phosphoenolpyruvate + IDP <-> ITP(3-) + oxaloacetate  (intracellular)
   Genes: ppcA [AF1486]
   KEGG R00726

20. Succinate:CoA ligase (IDP-forming), EC 6.2.1.4
   H(+) + phosphate + IDP + succinyl-CoA(5-) <-> CoA + succinate(2-) + ITP(3-)  (intracellular)
   Genes: sucD [AF1539] or sucC [AF1540] or sucD [AF2185] or sucC [AF2186]
   KEGG R00727

21. Succinate:CoA ligase (ADP-forming), EC 6.2.1.4, 6.2.1.5
   ADP + phosphate + succinyl-CoA(5-) <-> CoA + succinate(2-) + ATP  (intracellular)
   Genes: sucD [AF1539] or sucC [AF1540] or sucD [AF2185] or sucC [AF2186]
   KEGG R00405

22. Succinate:CoA ligase (GDP-forming), EC 6.2.1.4
   H(+) + CoA + succinate(2-) + GTP <-> GDP(2-) + phosphate + succinyl-CoA(5-)  (intracellular)
   Genes: sucD [AF1539] or sucC [AF1540] or sucD [AF2185] or sucC [AF2186]
   KEGG R00432

23. Succinate:ubiquinone oxidoreductase, EC 1.3.5.1
   succinate(2-) + Ubiquinone <-> Ubiquinol + fumarate(2-)  (intracellular)
   Genes: AF_RS03455 [AF0681] or AF_RS03460 [AF0682] or AF_RS03465 [AF0683] or AF_RS03470 [AF0684] or AF_RS07385 [AF1463]
   KEGG R02164

24. citrate hydro-lyase (cis-aconitate-forming), EC 4.2.1.3, 4.2.1.4
   H2O + cis-aconitate(3-) <-> citrate  (intracellular)
   Genes: MetaCyc_GJBC_2000_MONOMER
   KEGG R01325

25. Isocitrate:NADP+ oxidoreductase, EC 1.1.1.42
   H(+) + oxalatosuccinate(3-) + NADPH <-> NADP(+) + isocitrate(3-)  (intracellular)
   Genes: icd [AF0647]
   KEGG R01899

Genes: AF_RS11175, AF_RS02385, AF_RS02390, AF_RS02395, AF_RS02400, AF_RS03795, AF_RS03800, AF_RS08545, AF_RS08550, AF_RS08555, AF_RS08560, AF_RS10325, AF_RS10330, AF_RS10335, AF_RS10340, AF_RS07310, MetaCyc_GJBC_1734_MONOMER, MetaCyc_GJBC_1735_MONOMER, MetaCyc_GJBC_1736_MONOMER, MetaCyc_GJBC_1733_MONOMER, sucD, sucC, icd, MetaCyc_GJBC_662_MONOMER, AF_RS05550, AF_RS05555, MetaCyc_GJBC_1120_MONOMER, MetaCyc_GJBC_1121_MONOMER, AF_RS06770, MetaCyc_GJBC_1370_MONOMER, mdh, MetaCyc_GJBC_1762_MONOMER, AF_RS01095, AF_RS06325, AF_RS10480, AF_RS10485, MetaCyc_GJBC_224_MONOMER, ilvN, AF_RS08655, AF_RS08950, AF_RS10135, AF_RS10570, ppcA, MetaCyc_GJBC_1519_MONOMER, AF_RS03455, AF_RS03460, AF_RS03465, AF_RS03470, AF_RS07385, MetaCyc_GJBC_2000_MONOMER

Subsystem: Citrate cycle (TCA cycle)